# Starch and sucrose metabolism - Helicobacter pylori J99
KEGG pathway hpj00500
Organism: Helicobacter pylori J99 (Prokaryotes > Bacteria > Campylobacterota > Helicobacter)
Projected from a reference pathway through KEGG orthologs, so not all of it need apply to this organism.
Class: Metabolism > Carbohydrate metabolism

Reactions:
  D-Glucose 1-phosphate => UDP-glucose. UTP + D-Glucose 1-phosphate <=> Diphosphate + UDP-glucose (R00289, EC 2.7.7.9). Catalysed by UTP--glucose-1-phosphate uridylyltransferase: galU (jhp_0591).
  D-Glucose 1-phosphate <=> D-Glucose 6-phosphate (R08639, EC 5.4.2.2). Catalysed by phosphomannomutase / phosphoglucomutase: jhp_1196.
  D-Glucose => D-Glucose 6-phosphate. ATP + D-Glucose <=> ADP + D-Glucose 6-phosphate (R00299, EC 2.7.1.2). Catalysed by glucokinase: glk (jhp_1029).
  D-Glucose 6-phosphate <=> D-Fructose 6-phosphate (R00771, EC 5.3.1.9). Catalysed by glucose-6-phosphate isomerase: pgi (jhp_1093).
